thioredoxin pathway in an organism or community that the file does not name
Subsystem of GCA_000018045.1 (dienerlab/2026_strain_course), a genome-scale metabolic model of an organism or community that the file does not name. It holds 3 reactions and 1 gene.

reaction | equation | compartment | EC | gene rule | PMID
rxn05289_c0: NADPH:oxidized-thioredoxin oxidoreductase | H+ + NADPH + trdox → NADP + trdrd | cytosol | 1.8.1.9 | CP000822_1_1807 | -
rxn05910_c0: L-cysteine,glutathione:NADP+ oxidoreductase (disulfide-forming) | NADPH + S-Glutathionyl-L-cysteine → GSH + NADP + L-Cysteine | cytosol | 1.8.1.9 | CP000822_1_1807 | -
rxn16213_c0: methaneselenol:NADP+ oxidoreductase | 2 H+ + 2 NADPH + Methylselenic acid → 2 H2O + 2 NADP + Methaneselenol | cytosol | 1.8.1.9 | CP000822_1_1807 | -